Transport, extracellular in Sutterella wadsworthensis 2 1 59BFAA
Subsystem of EMBL GEMs Sutterella wadsworthensis 2 1 59BFAA, a genome-scale metabolic model of Sutterella wadsworthensis 2 1 59BFAA. It holds 41 reactions and 22 genes.
The model file names no subsystems; reactions are grouped by the subsystem or pathway that their identifiers have in BiGG, VMH, KEGG or MetaCyc, so a group may be only a fragment of its pathway.

1. Acetaldehyde reversible transport (ACALDt)
   Acetaldehyde [extracellular space] <=> Acetaldehyde [cytosol]
   Genes: none (spontaneous)

2. Alpha ketoglutaratemalate transporter (AKGMAL)
   2-Oxoglutarate [cytosol] + L-Malate [extracellular space] <=> L-Malate [cytosol] + 2-Oxoglutarate [extracellular space]
   Genes: WP_005433739.1

3. L alanine reversible transport via proton symport (ALAt2r)
   L-Alanine [extracellular space] + H+ [extracellular space] <=> L-Alanine [cytosol] + H+ [cytosol]
   Genes: WP_005432951.1 or WP_005436187.1 or WP_081579409.1

4. Alanine-Sodium symporter (ALAt4)
   L-Alanine [extracellular space] + Sodium [extracellular space] => L-Alanine [cytosol] + Sodium [cytosol]
   Genes: WP_081579409.1

5. Aspartate transport via proton symport (2 H) (ASPt2_2)
   L-Aspartate [extracellular space] + 2 H+ [extracellular space] => L-Aspartate [cytosol] + 2 H+ [cytosol]
   Genes: WP_005434185.1

6. L-asparate transport via proton symport (3 H) (ASPt2_3)
   L-Aspartate [extracellular space] + 3 H+ [extracellular space] => L-Aspartate [cytosol] + 3 H+ [cytosol]
   Genes: WP_005433661.1 or WP_005436757.1

7. Benzoate transport (diffusion) (BZt)
   Benzoate [extracellular space] <=> Benzoate [cytosol]
   Genes: none (spontaneous)

8. Choline transport via proton symport (CHLt2)
   Choline [extracellular space] + H+ [extracellular space] <=> Choline [cytosol] + H+ [cytosol]

9. CO2 transporter via diffusion (CO2t)
   CO2 [extracellular space] <=> CO2 [cytosol]
   Genes: none (spontaneous)

10. Deoxyribose transport via ABC system (DRIBabc)
   ATP [cytosol] + H2O [cytosol] + Deoxyribose [extracellular space] => ADP [cytosol] + H+ [cytosol] + Phosphate [cytosol] + Deoxyribose [cytosol]

11. Formate transport via diffusion (FORt)
   Formate [extracellular space] <=> Formate [cytosol]
   Genes: WP_005433104.1

12. Fumarate transport via proton symport (2 H) (FUMt2_2)
   Fumarate [extracellular space] + 2 H+ [extracellular space] => Fumarate [cytosol] + 2 H+ [cytosol]
   Genes: WP_005434185.1

13. Fumarate transport via proton symport (3 H) (FUMt2_3)
   Fumarate [extracellular space] + 3 H+ [extracellular space] => Fumarate [cytosol] + 3 H+ [cytosol]
   Genes: WP_005433661.1 or WP_005435885.1 or WP_005436757.1

14. Glycine reversible transport via proton symport (GLYt2r)
   Glycine [extracellular space] + H+ [extracellular space] <=> Glycine [cytosol] + H+ [cytosol]
   Genes: WP_081579409.1

15. Guanine reversible transport via proton symport (GUAt2r)
   Guanine [extracellular space] + H+ [extracellular space] => Guanine [cytosol] + H+ [cytosol]
   Genes: WP_005436034.1

16. H2O transport via diffusion (H2Ot)
   H2O [extracellular space] <=> H2O [cytosol]
   Genes: none (spontaneous)

17. H2St
   Hydrogen sulfide [extracellular space] <=> Hydrogen sulfide [cytosol]
   Genes: none (spontaneous)

18. Hypoxanthine reversible transport via proton symport (HXANt2r)
   H+ [extracellular space] + Hypoxanthine [extracellular space] => H+ [cytosol] + Hypoxanthine [cytosol]
   Genes: WP_005436034.1

19. Potassium reversible transport  via proton symport (Kt2r)
   H+ [extracellular space] + Potassium [extracellular space] => H+ [cytosol] + Potassium [cytosol]
   Genes: WP_005434099.1

20. L lactate reversible transport via proton symport (L_LACt2r)
   H+ [extracellular space] + L-Lactate [extracellular space] <=> H+ [cytosol] + L-Lactate [cytosol]

21. L lysine reversible transport via proton symport (LYSt2r)
   H+ [extracellular space] + L-Lysine [extracellular space] => H+ [cytosol] + L-Lysine [cytosol]
   Genes: WP_005434496.1

22. Malate transport via proton symport (2 H) (MALt2_2)
   2 H+ [extracellular space] + L-Malate [extracellular space] => 2 H+ [cytosol] + L-Malate [cytosol]
   Genes: WP_005434185.1

23. Malate transport via proton symport (3 H) (MALt2_3)
   3 H+ [extracellular space] + L-Malate [extracellular space] => 3 H+ [cytosol] + L-Malate [cytosol]
   Genes: WP_005433661.1 or WP_005436757.1

24. Methanol diffusion (MEOHt2)
   Methanol [extracellular space] <=> Methanol [cytosol]

25. Sodium proton antiporter  HNA is 11 (NAt3_1)
   Sodium [cytosol] + H+ [extracellular space] => H+ [cytosol] + Sodium [extracellular space]
   Genes: WP_005436337.1 or WP_081579479.1

26. Sodium proton antiporter (H:NA is 1.5) (NAt3_15)
   2 Sodium [cytosol] + 3 H+ [extracellular space] => 3 H+ [cytosol] + 2 Sodium [extracellular space]
   Genes: WP_005435148.1

27. Ammonia reversible transport (NH4t)
   Ammonium [extracellular space] <=> Ammonium [cytosol]
   Genes: none (spontaneous)

28. NO transport (diffusion) (NOt)
   Nitric oxide [extracellular space] <=> Nitric oxide [cytosol]

29. O2 transport  diffusion (O2t)
   O2 [extracellular space] <=> O2 [cytosol]
   Genes: none (spontaneous)

30. Phosphate reversible transport via symport (PIt2r)
   H+ [extracellular space] + Phosphate [extracellular space] <=> H+ [cytosol] + Phosphate [cytosol]
   Genes: WP_005433739.1

31. Pantothenate sodium symporter (PNTOt4)
   Sodium [extracellular space] + (R)-Pantothenate [extracellular space] <=> Sodium [cytosol] + (R)-Pantothenate [cytosol]
   Genes: WP_051008959.1

32. L proline reversible transport via proton symport (PROt2r)
   H+ [extracellular space] + L-Proline [extracellular space] <=> H+ [cytosol] + L-Proline [cytosol]
   Genes: WP_005434175.1

33. Na+/Proline-L symporter (PROt4)
   Sodium [extracellular space] + L-Proline [extracellular space] => Sodium [cytosol] + L-Proline [cytosol]
   Genes: WP_005433449.1 or WP_005434175.1

34. Putrescine/ornithine antiporter (PTRCORNt7)
   Ornithine [cytosol] + Putrescine [extracellular space] <=> Putrescine [cytosol] + Ornithine [extracellular space]
   Genes: WP_005434810.1

35. Putrescine transport in via proton symport, reversible (PTRCt2)
   H+ [extracellular space] + Putrescine [extracellular space] => H+ [cytosol] + Putrescine [cytosol]
   Genes: WP_005434810.1

36. L-serine via sodium symport (SERt4)
   Sodium [extracellular space] + L-Serine [extracellular space] => Sodium [cytosol] + L-Serine [cytosol]
   Genes: WP_005434218.1

37. Spermidine transport out via proton antiport (SPMDt3)
   Spermidine [cytosol] + H+ [extracellular space] => H+ [cytosol] + Spermidine [extracellular space]
   Genes: WP_005434217.1

38. Succinate transport via proton symport (2 H) (SUCCt2_2)
   2 H+ [extracellular space] + Succinate [extracellular space] => 2 H+ [cytosol] + Succinate [cytosol]
   Genes: WP_005434185.1

39. Succinate transport via proton symport (SUCCt2r)
   H+ [extracellular space] + Succinate [extracellular space] <=> H+ [cytosol] + Succinate [cytosol]
   Genes: WP_005433411.1

40. Succintate transport via proton symport (3 H) (SUCCt2_3)
   3 H+ [extracellular space] + Succinate [extracellular space] => 3 H+ [cytosol] + Succinate [cytosol]
   Genes: WP_005433661.1 or WP_005436757.1

41. L-threonine  via sodium symport (THRt4)
   Sodium [extracellular space] + L-Threonine [extracellular space] => Sodium [cytosol] + L-Threonine [cytosol]
   Genes: WP_005434218.1

Genes: WP_005433739.1, WP_005432951.1, WP_005436187.1, WP_081579409.1, WP_005434185.1, WP_005433661.1, WP_005436757.1, WP_005433104.1, WP_005435885.1, WP_005436034.1, WP_005434099.1, WP_005434496.1, WP_005436337.1, WP_081579479.1, WP_005435148.1, WP_051008959.1, WP_005434175.1, WP_005433449.1, WP_005434810.1, WP_005434218.1, WP_005434217.1, WP_005433411.1